Path2Models BMID000000141774: D-Arginine and D-ornithine metabolism
Organism: Polaromonas sp. (strain JS666 / ATCC BAA-500)
3 reactions and 1 gene.
The model assigns no subsystems; reactions are grouped by the KEGG pathway of their KEGG reaction, so a group may be only a fragment of its pathway. Arrows are two-way because the pipeline did not curate directions.

1. D-Arginine:2-oxoglutarate aminotransferase, EC 2.6.1.21
   D-argininium(1+) + a 2-oxocarboxylate <=> 5-guanidino-2-oxopentanoate + a D-amino acid  (intracellular)
   Genes: Bpro_0317
   KEGG R02924

2. D-Ornithine:2-oxoglutarate aminotransferase, EC 2.6.1.21
   D-ornithinium(1+) + a 2-oxocarboxylate <=> 5-amino-2-oxopentanoic acid zwitterion + a D-amino acid  (intracellular)
   Genes: Bpro_0317
   KEGG R02459

3. D-Ornithine:oxygen oxidoreductase (deaminating), EC 1.4.3.3
   NH4(+) + 5-amino-2-oxopentanoic acid zwitterion + hydrogen peroxide <=> D-ornithinium(1+) + H2O + dioxygen  (intracellular)
   Genes: Bpro_0317
   KEGG R02457